Organism: Rattus norvegicus
Category: Metabolic

## Reactions and transport
1. NADH + Dihydroxyacetone phosphate + Hydrogen Ion => NAD + Glycerol 3-phosphate; catalysed by Glycerol-3-phosphate dehydrogenase [NAD(+)], cytoplasmic (Gpd1l)
2. Isoheneicosanoyl-CoA + Glycerol 3-phosphate => Coenzyme A + LPA(i-21:0/0:0); catalysed by Glycerol-3-phosphate acyltransferase 2, mitochondrial (Gpat2)
3. Transport: LPA(i-21:0/0:0) [Mitochondrial Outer Membrane] => LPA(i-21:0/0:0) [Endoplasmic Reticulum Membrane]
4. LPA(i-21:0/0:0) + Isotetradecanoyl-CoA => Coenzyme A + PA(i-21:0/i-14:0); catalysed by 1-acylglycerol-3-phosphate O-acyltransferase 1
5. Water + PA(i-21:0/i-14:0) => DG(i-21:0/i-14:0/0:0) + Phosphate; catalysed by Lipin 2
6. Isodocosanoyl-CoA + DG(i-21:0/i-14:0/0:0) => Coenzyme A + TG(i-21:0/i-14:0/i-22:0); catalysed by Diacylglycerol O-acyltransferase (Dgat1)

## Linked pathways
Glycolysis via Dihydroxyacetone phosphate

## Proteins
Glycerol-3-phosphate dehydrogenase [NAD(+)] (Gpd1l, D3ZAP9); Glycerol-3-phosphate acyltransferase 2, mitochondrial (Gpat2, D3ZI76); 1-acylglycerol-3-phosphate O-acyltransferase 1; Lipin 2; Diacylglycerol O-acyltransferase 1 (Dgat1, Q9ERM3)

## Metabolites
Coenzyme A; DG(i-21:0/i-14:0/0:0); Dihydroxyacetone phosphate; Glycerol 3-phosphate; Hydrogen Ion; Isodocosanoyl-CoA; Isoheneicosanoyl-CoA; Isotetradecanoyl-CoA; LPA(i-21:0/0:0); NAD; NADH; PA(i-21:0/i-14:0); Phosphate; TG(i-21:0/i-14:0/i-22:0); Water

## Summary
A triglyceride (TG, triacylglycerol, TAG, or triacylglyceride) is an ester derived from glycerol and three fatty acids. Triglycerides are the main constituents of body fat in humans and other animals, as well as vegetable fat. They are also present in the blood to enable the bidirectional transference of adipose fat and blood glucose from the liver, and are a major component of human skin oils (Wikipedia). De novo biosynthesis of triglycerides is also known as the phosphatidic acid pathway, and it is mainly associated with the liver and adipose tissue. All membrane-localized enzymes are coloured dark green in the image. First, dihydroxyacetone phosphate (or glycerone phosphate) from glycolysis is used by the cytosolic enzyme glycerol-3-phosphate dehydrogenase [NAD(+)] to synthesize sn-glycerol 3-phosphate. Second, the mitochondrial outer membrane enzyme glycerol-3-phosphate acyltransferase esterifies an acyl-group to the sn-1 position of sn-glycerol 3-phosphate to form 1-acyl-sn-glycerol 3-phosphate (lysophosphatidic acid or LPA). The next three steps are localized to the endoplasmic reticulum membrane. The enzyme 1-acyl-sn-glycerol-3-phosphate acyltransferase converts LPA into phosphatidic acid (1,2-diacyl-sn-glycerol 3-phosphate) by esterifying an acyl-group to the sn-2 position of the glycerol backbone. Next, magnesium-dependent phosphatidate phosphatase catalyzes the conversion of phosphatidic acid into diacylglycerol. Last, the enzyme diacylglycerol O-acyltransferase synthesizes triacylglycerol from diacylglycerol and a fatty acyl-CoA.

Pathway: De Novo Triacylglycerol Biosynthesis TG(i-21:0/i-14:0/i-22:0) (SMP0107737, PW108778)